Fatty acid biosynthesis in Escherichia coli EC302 04
Subsystem of AGORA2 Escherichia coli EC302 04, a genome-scale metabolic model of Escherichia coli EC302 04, version 2.01. It holds 3 reactions and 3 genes.

1. 3-Hydroxy-OPC4-CoA :NAD+ Oxidoreductase (HOPC4OR)
   3-Hydroxy-OPC4-CoA + NAD+ <=> 3-Oxo-OPC4-CoA + H+ + NADH  (cytosol)
   Genes: C381_RS00145 or C381_RS16310 or C381_RS06555

2. 3-Hydroxy-OPC6-CoA:NAD+ Oxidoreductase (HOPC6OR)
   3-Hydroxy-OPC6-CoA + NAD+ <=> 3-Oxo-OPC6-CoA + H+ + NADH  (cytosol)
   Genes: C381_RS06555 or C381_RS00145 or C381_RS16310

3. 3-Hydroxy-OPC8-CoA:NAD+ Oxidoreductase (HOPC8OR)
   3-Hydroxy-OPC8-CoA + NAD+ <=> 3-Oxo-OPC8-CoA + H+ + NADH  (cytosol)
   Genes: C381_RS16310 or C381_RS00145 or C381_RS06555